A KEGG organism pathway
Organism: Streptococcus suis P1/7 (serotype 2) (Prokaryotes > Bacteria > Bacilli > Streptococcus)
Projected from a reference pathway through KEGG orthologs, so not all of it need apply to this organism.

[Reactions]
  1-Hydroxymethylnaphthalene => 1-Naphthaldehyde. 1-Hydroxymethylnaphthalene + NAD+ <=> 1-Naphthaldehyde + NADH + H+ (R06917, EC 1.1.1.1). Catalysed by acetaldehyde dehydrogenase / alcohol dehydrogenase: adhE (SSU0261); alcohol dehydrogenase, propanol-preferring: adhP (SSU0260).
  (2-Naphthyl)methanol => 2-Naphthaldehyde. (2-Naphthyl)methanol + NAD+ <=> 2-Naphthaldehyde + NADH + H+ (R06927, EC 1.1.1.1). Catalysed by acetaldehyde dehydrogenase / alcohol dehydrogenase: adhE; alcohol dehydrogenase, propanol-preferring: adhP.

This pathway is Naphthalene degradation - Streptococcus suis P1/7 (serotype 2).
KEGG pathway ssi00626
Class: Metabolism > Xenobiotics biodegradation and metabolism
